Cellular response to anaerobic conditions in Saccharomyces cerevisiae S288C
Subsystem of GECKO model of TFA model of The Consensus Genome-Scale Metabolic Model of Yeast (SchubertP/DeleteriousGenes), a genome-scale metabolic model of Saccharomyces cerevisiae S288C. It holds 5 reactions and 2 genes.

reaction | equation | compartment | EC | gene rule | PMID
FRDxm: succinate:NAD+ oxidoreductase | fumarate [mitochondrion] + H+ [mitochondrion] + NADH [mitochondrion] + 22.0084 Fumarate reductase 2 [mitochondrion] -> NAD [mitochondrion] + succinate [mitochondrion] + flux forward coupling for R_FRDxm [cytoplasm] | several | 1.3.1.6 | OSM1 [YJR051W] | -
FRD: soluble fumarate reductase | FADH2 + fumarate + 1.18385 Fumarate reductase 1 -> FAD + succinate + flux forward coupling for R_FRD | cytoplasm | 1.3.1.6 | FRD1 [YEL047C] | 22672422
FRD_REV: soluble fumarate reductase (rev) | FAD + succinate + 1.18385 Fumarate reductase 1 -> FADH2 + fumarate + flux reverse coupling for R_FRD | cytoplasm | 1.3.1.6 | FRD1 [YEL047C] | 22672422
r_1000: fumarate reductase (FMN) | FMNH2 + fumarate + 11.1912 Fumarate reductase 1 -> FMN + succinate + flux forward coupling for R_r_1000 | cytoplasm | 1.3.1.6 | FRD1 [YEL047C] | 12393208, 22672422
r_1000_REV: fumarate reductase (FMN) (rev) | FMN + succinate + 1.11912 Fumarate reductase 1 -> FMNH2 + fumarate + flux reverse coupling for R_r_1000 | cytoplasm | 1.3.1.6 | FRD1 [YEL047C] | 12393208, 22672422